SRR9275282.asm1 (Gibbons-Lab/2021_microbiome_course_data): Exchange and demand reactions
Organism: an organism or community that the file does not name
214 reactions.

Boundary reactions, cytosol, leaves the system: P-Cresol; S-Adenosyl-4-methylthio-2-oxobutanoate; Siroheme.
Boundary reactions, extracellular space, both ways: 1,5-Diaminopentane; 2,5-diketo-D-gluconate; 2-Aminoethylphosphonate; N 2 methyl 3 5 dinitrophenyl 4 methyl 3 5 dinitroaniline; 2 methylpropanoic acid; N N bis 3 5 dinitrotolyl amine; 3 AMP; 3 CMP; 3-Methylbutanoic acid; 3 methylbutanoic acid; 3 UMP; 4-Aminobutanoate; 4-Amino-5-hydroxymethyl-2-methylpyrimidine; 4-Hydroxybenzoate; Trans 4 Hydroxy L proline; 5-Dehydro-D-gluconate; 5'-deoxyribose; 5-Methylcytosine; 5-Methylthio-D-ribose; L-alanine-L-glutamate; Alpha L Arabinan; Acetate; Acetaldehyde; N-Acetyl-D-glucosamine; N-Acetylneuraminate; R Acetoin; Adenine; D-Alanine; L-Alanine; D-Alanyl-D-alanine; Alginate 5 units of D mannuronate completelly acetylated; L-Arabinose; Alpha-L-Arabinan (3 subunits); L-Arginine; L-Asparagine; Arsenate; L-Aspartate; Biotin; Butyrate (n-C4:0); Benzoate; Calcium; L-Carnosine; Cellobiose; Cys Gly; Choline; Choline sulfate; Citrate; Chloride; CO2; Carbon monoxide; Co2+; Copper; L-Cysteine; Deoxyadenosine; Decanoate (n-C10:0); Deoxycytidine; Deoxyguanosine; 4,5-dihydroxy-2,3-pentanedione; Deoxyinosine; Deoxyribose; Deoxyuridine; 1-deoxy-D-xylulose; Enterochelin; Ethanolamine; Ethanol; Formaldehyde; Fe2+; Iron (Fe3+); Fe(III)dicitrate; Ferrypyoverdine P putida KT2440 specific; Fe-enterobactin; Folate; Formate; D-Fructose; L-Fucose; Fumarate; Beta D-Galactose; D-Galactose; D-Galactarate; D Galactarate; Galactomannan(n=4 repeat units mannose, alpha-1,4 man); Galactomannan(n=6 repeat units mannose, alpha-1,4 man); Galactitol; D-Galacturonate; D-Glucose; Glucomannan (n=4 repeat units, glc beta-1,4 man); Glucomannan (n=6 repeat units, glc beta-1,4 man); D-Glucarate; D-Glucuronate; L-Glutamine; L-Glutamate; Beta-1,3/1,4-glucan (Barley, n=4, Glc beta1->3,4 Glc); Beta-1,3/1,4-glucan (Barley, n=6, Glc beta1->3,4 Glc); Glycine; Glycine betaine; Glycerol; Glycolate; Guanosine; Oxidized glutathione; Reduced glutathione; Guanine; Hydrogen; Hydrogen peroxide; H2O; Hydrogen sulfide; H+; Hydroxylamine; Hexanesulfonate; L-Histidine; Hexanoate (n-C6:0); Hypoxanthine; Isobutanol; L-Isoleucine; Indole; Myo-Inositol; Iron bound extracellular staphyloferrin A; Iron bound extracellular staphyloferrin B; Potassium; D-Lactate; L-Lactate; Lactose; L-Leucine; Laminaribiose; L-Lysine; L-Lyxose; M-Xylene; D-Malate; L-Malate; Maltoheptaose; Mannotetraose; Melibiose; Methanol; D-Methionine; L-Methionine; 1-O-methyl-Beta-D-glucuronate; Magnesium; Manganese; Molybdate; Nitrogen; Nicotinate; Nicotinamide; Ammonium; Nitrite; Nitrate; Nitric oxide; O2; Octadecenoate (n-C18:1); Octanoate (n-C8:0); Ornithine; Oxalate.
Boundary reactions, extracellular space, both ways: P-methyltoluene; Phenylacetaldehyde; Phenylethyl alcohol; L-Phenylalanine; Protoheme; Phosphate; Pimelate; Propionate (n-C3:0); Propanoyl phosphate; Diphosphate; 1-Propanol; L-Proline; L-Prolinylglycine; Pentanoate; Putrescine; Pyoverdine P putida specific; Pyruvate; Raffinose; D-Ribose; Riboflavin C17H20N4O6; L-Rhamnose; Sulfur; Salmochelin-S4; Salmochelin-S4-Fe-III; D-Sorbitol; Selenate; D-Serine; L-Serine; Selenite; Sulfite; Sulfate; Spermidine; Staphyloferrin A; Staphyloferrin B; Succinate; D-tartrate; Taurine; Thiamin; L-Threonine; Thymine; Thymidine; 2 4 6 Trinitrotoluene; Toluene; L-Tryptophan; Thiosulfate; L-Tyrosine; Undecaprenyl diphosphate; Undecaprenyl phosphate; Uracil; Urate; Urea; Uridine; L-Valine; Xanthine; Xanthosine; Xylotriose; D-Xylose; Xylan (4 backbone units, 1 glcur side chain); Xylan (8 backbone units, 2 glcur side chain); Xylobiose; Zinc.